One subsystem of Automatically generated model for Zebrafish-Skin-wt - Zebrafish-Skin-wt (SimonLammmm/ad-pd-retinoid), a genome-scale metabolic model of an organism or community that the file does not name: 21 reactions.
The model file names no subsystems; reactions are grouped by the subsystem or pathway that their identifiers have in BiGG, VMH, KEGG or MetaCyc, so a group may be only a fragment of its pathway.

- NADP+ [mitochondrial matrix] + Palmitoyl-CoA (n-C16:0CoA) [membrane] <=> NADPH [mitochondrial matrix] + H+ [mitochondrial matrix] + Trans-Hexadec-2-enoyl-CoA [mitochondrial matrix]. hexadecanoyl-CoA:NADP+ trans-2-oxidoreductase; [mitochondrial inner membrane] (EC 1.3.1.38), no gene assigned.
- NADPH + H+ + Trans-Hex-2-enoyl-CoA => NADP+ + Hexanoyl-CoA (n-C6:0CoA) in the mitochondrial matrix. trans-Hex-2-enoyl-CoA reductase [mitochondrial inner membrane] (EC 1.3.1.38), no gene assigned.
- Acetyl-CoA + Hexanoyl-CoA (n-C6:0CoA) <=> CoA + 3-Oxooctanoyl-CoA in the mitochondrial matrix. Hexanoyl-CoA:acetyl-CoA C-acyltransferase [mitochondria] (EC 2.3.1.16), no gene assigned.
- Acetyl-CoA + Hexanoyl-CoA (n-C6:0CoA) <=> CoA + 3-Oxooctanoyl-CoA in the mitochondrial matrix. Hexanoyl-CoA:acetyl-CoA C-acyltransferase [mitochondrial inner membrane] (EC 2.3.1.16), no gene assigned.
- 14 NADPH [cytoplasm] + Acetyl-CoA [cytoplasm] + 20 H+ [cytoplasm] + 7 Malonyl-CoA [cytoplasm] => 6 H2O [cytoplasm] + 14 NADP+ [cytoplasm] + 8 CoA [cytoplasm] + 7 CO2 [cytoplasm] + Hexadecanoate (n-C16:0) [membrane]. b-ketoacyl synthetase (palmitate, n-C16:0)  [cytosol] (EC 2.3.1.85), no gene assigned.
- CoA + 3-Oxoacyl-CoA => Acetyl-CoA + Acyl-CoA in the mitochondrial matrix. Acyl-CoA:acetyl-CoA C-acyltransferase [mitochondria] (EC 2.3.1.16), no gene assigned.
- Acetyl-CoA + Butanoyl-CoA <=> CoA + 3-Oxohexanoyl-CoA in the mitochondrial matrix. butanoyl-CoA:acetyl-CoA C-butanoyltransferase [mitochondria] (EC 2.3.1.16), no gene assigned.
- Acetyl-CoA + Butanoyl-CoA <=> CoA + 3-Oxohexanoyl-CoA in the mitochondrial matrix. butanoyl-CoA:acetyl-CoA C-butanoyltransferase [mitochondrial inner membrane] (EC 2.3.1.16), no gene assigned.
- Acetyl-CoA + Octanoyl-CoA (n-C8:0CoA) <=> CoA + 3-Oxodecanoyl-CoA in the mitochondrial matrix. Octanoyl-CoA:acetyl-CoA C-acyltransferase [mitochondria] (EC 2.3.1.16), no gene assigned.
- Acetyl-CoA + Octanoyl-CoA (n-C8:0CoA) <=> CoA + 3-Oxodecanoyl-CoA in the mitochondrial matrix. Octanoyl-CoA:acetyl-CoA C-acyltransferase [mitochondrial inner membrane] (EC 2.3.1.16), no gene assigned.
- Acetyl-CoA + Dodecanoyl-CoA (n-C12:0CoA) <=> CoA + 3-Oxotetradecanoyl-CoA in the mitochondrial matrix. Lauroyl-CoA:acetyl-CoA C-acyltransferase [mitochondria] (EC 2.3.1.16), no gene assigned.
- Acetyl-CoA + Dodecanoyl-CoA (n-C12:0CoA) <=> CoA + 3-Oxotetradecanoyl-CoA in the mitochondrial matrix. Lauroyl-CoA:acetyl-CoA C-acyltransferase [mitochondrial inner membrane] (EC 2.3.1.16), no gene assigned.
- Acetyl-CoA [mitochondrial matrix] + Tetradecanoyl-CoA (n-C14:0CoA) [membrane] <=> CoA [mitochondrial matrix] + 3-Oxohexadecanoyl-CoA [mitochondrial matrix]. myristoyl-CoA:acetylCoA C-myristoyltransferase [mitochondrial inner membrane] (EC 2.3.1.16), no gene assigned.
- CoA [mitochondrial matrix] + 3-Oxohexadecanoyl-CoA [mitochondrial matrix] => Acetyl-CoA [mitochondrial matrix] + Tetradecanoyl-CoA (n-C14:0CoA) [membrane]. myristoyl-CoA:acetylCoA C-myristoyltransferase [mitochondria] (EC 2.3.1.16), no gene assigned.
- Acetyl-CoA + Decanoyl-CoA (n-C10:0CoA) <=> CoA + 3-Oxododecanoyl-CoA in the mitochondrial matrix. Decanoyl-CoA:acetyl-CoA C-acyltransferase [mitochondria] (EC 2.3.1.16), no gene assigned.
- Acetyl-CoA + Decanoyl-CoA (n-C10:0CoA) <=> CoA + 3-Oxododecanoyl-CoA in the mitochondrial matrix. Decanoyl-CoA:acetyl-CoA C-acyltransferase [mitochondrial inner membrane] (EC 2.3.1.16), no gene assigned.
- NADP+ [peroxisomal matrix] + Tetradecanoyl-CoA (n-C14:0CoA) [membrane] => NADPH [peroxisomal matrix] + H+ [peroxisomal matrix] + Trans-Tetradec-2-enoyl-CoA [membrane]. trans-Tetradec-2-enoyl-CoA reductase [peroxisomal membrane] (EC 1.3.1.38), no gene assigned.
- NADP+ + Acyl-CoA <=> NADPH + H+ + (2E)-2-Enoyl-CoA in the mitochondrial matrix. acyl-CoA:NADP+ trans-2-oxidoreductase [mitochondrial inner membrane] (EC 1.3.1.38), no gene assigned.
- H2O + (2E)-2-Enoyl-CoA => (S)-3-Hydroxyacyl-CoA in the mitochondrial matrix. (3S)-3-Hydroxyacyl-CoA hydro-lyase [mitochondria] (EC 4.2.1.17), no gene assigned.
- NAD+ + (S)-3-Hydroxyacyl-CoA <=> NADH + H+ + 3-Oxoacyl-CoA in the mitochondrial matrix. (3S)-3-Hydroxyacyl-CoA:NAD+ oxidoreductase [mitochondria] (EC 1.1.1.35, 1.1.1.211), no gene assigned.
- CoA + 3-Oxoacyl-CoA => Acetyl-CoA + Acyl-CoA in the mitochondrial matrix. Acyl-CoA:acetyl-CoA C-acyltransferase [mitochondrial inner membrane] (EC 2.3.1.16), no gene assigned.

Subsystem: Fatty acid elongation